Lactobacillus aviarius strain UMNLAv1 (Tjmoutinho/Lactobacillus), a genome-scale metabolic model of Ligilactobacillus aviarius: subsystems with one or two reactions
The model file names no subsystems; reactions are grouped by the subsystem or pathway that their identifiers have in BiGG, VMH, KEGG or MetaCyc, so a group may be only a fragment of its pathway.

Methane metabolism
1. ATP:D-fructose-6-phosphate 1-phosphotransferase, EC 2.7.1.11
   ATP + D-fructose-6-phosphate ⇌ ADP + H+ + D-fructose-1,6-bisphosphate  (cytosol)
   Genes: 1606__SBML_DOT5SBML_DOT__peg_._1392 or (1606__SBML_DOT5SBML_DOT__peg_._1098 or 1606__SBML_DOT5SBML_DOT__peg_._1529)
2. D-fructose-1,6-bisphosphate D-glyceraldehyde-3-phosphate-lyase (glycerone-phosphate-forming), EC 4.1.2.13
   D-fructose-1,6-bisphosphate ⇌ Glycerone-phosphate + Glyceraldehyde3-phosphate  (cytosol)
   Genes: 1606__SBML_DOT5SBML_DOT__peg_._1185

(aminomethyl)phosphonate degradation
1. diphosphate phosphohydrolase, EC 3.6.1.1
   H2O + PPi → 2 Phosphate + H+  (cytosol)
   Genes: 1606__SBML_DOT5SBML_DOT__peg_._1049

Vitamin B6 metabolism
1. D-erythrose 4-phosphate:NAD+ oxidoreductase, EC 1.2.1.72
   H2O + NAD + D-Erythrose4-phosphate → NADH + 2 H+ + 4-Phosphoerythronate  (cytosol)
   Genes: 1606__SBML_DOT5SBML_DOT__peg_._1104 or 1606__SBML_DOT5SBML_DOT__peg_._1122 or 1606__SBML_DOT5SBML_DOT__peg_._449 or 1606__SBML_DOT5SBML_DOT__peg_._900 or 1606__SBML_DOT5SBML_DOT__peg_._948
2. Pyridoxal 5-phosphate synthase
   L-Glutamine + Glyceraldehyde3-phosphate + D-Ribulose5-phosphate → 3 H2O + Phosphate + Pyridoxal phosphate + L-Glutamate + H+  (cytosol)

beta-Alanine metabolism
1. N-Acetyl-beta-alanine amidohydrolase, EC 3.5.1.21
   H2O + N-Acetyl-beta-alanine ⇌ Acetate + beta-Alanine  (cytosol)
   Genes: 1606__SBML_DOT5SBML_DOT__peg_._17
2. L-aspartate 1-carboxy-lyase (beta-alanine-forming), EC 4.1.1.11, 4.1.1.15
   L-Aspartate + H+ → CO2 + beta-Alanine  (cytosol)
   Genes: 1606__SBML_DOT5SBML_DOT__peg_._1287

Phosphonate and phosphinate metabolism
1. CTP:ethanolamine-phosphate cytidylyltransferase, EC 2.7.7.14
   CTP + Ciliatine ⇌ PPi + H+ + CMPciliatine  (cytosol)
   Genes: 1606__SBML_DOT5SBML_DOT__peg_._1498

Taurine and hypotaurine metabolism
1. ATP:acetate phosphotransferase, EC 2.7.2.1, 2.7.2.15
   ATP + Acetate ⇌ ADP + Acetylphosphate  (cytosol)
   Genes: 1606__SBML_DOT5SBML_DOT__peg_._1008 or 1606__SBML_DOT5SBML_DOT__peg_._1193 or 1606__SBML_DOT5SBML_DOT__peg_._1545
2. acetyl-CoA:phosphate acetyltransferase, EC 2.3.1.8
   Phosphate + Acetyl-CoA ⇌ CoA + Acetylphosphate  (cytosol)
   Genes: 1606__SBML_DOT5SBML_DOT__peg_._911

Inositol phosphate metabolism
1. 1D-myo-Inositol 1-phosphate phosphohydrolase, EC 3.1.3.25
   H2O + Inositol 1-phosphate → Phosphate + L-Inositol  (cytosol)
   Genes: 1606__SBML_DOT5SBML_DOT__peg_._893
2. 1D-myo-Inositol 4-phosphate phosphohydrolase, EC 3.1.3.25
   H2O + Inositol 4-phosphate → Phosphate + L-Inositol  (cytosol)
   Genes: 1606__SBML_DOT5SBML_DOT__peg_._893

pyruvate fermentation to opines
1. N-(D-1-carboxyethyl)-beta-alanine:NAD+ oxidoreductase (beta-alanine-forming), EC 1.5.1.26
   H2O + NAD + beta-Alanopine ⇌ NADH + Pyruvate + H+ + beta-Alanine  (cytosol)
   Genes: 1606__SBML_DOT5SBML_DOT__peg_._419

L-proline biosynthesis II (from arginine)
1. L-Citrulline N5-carbamoyldihydrolase, EC 3.5.1.20
   H2O + 2 H+ + Citrulline ⇌ CO2 + NH3 + Ornithine  (cytosol)
   Genes: 1606__SBML_DOT5SBML_DOT__peg_._1158

poly(ribitol phosphate) wall teichoic acid biosynthesis I (B. subtilis)
1. UDP-N-acetyl-D-mannosamine:N-acetyl-beta-D-glucosaminyldiphosphoundecaprenol beta-1,4-N-acetylmannosaminyltransferase, EC 2.4.1.187
   UDP-N-acetyl-D-mannosamine + Undecaprenyl diphospho N-acetyl-glucosamine ⇌ UDP + N-Acetyl-beta-D-mannosaminyl-1,4-N-acetyl-D- glucosaminyldiphosphoundecaprenol  (cytosol)
   Genes: 1606__SBML_DOT5SBML_DOT__peg_._1250

Sphingolipid metabolism
1. Sphingomyelin cholinephosphohydrolase, EC 3.1.4.12
   H2O + Sphingomyelin ⇌ H+ + Ceramide + Phosphocholine  (cytosol)
   Genes: 1606__SBML_DOT5SBML_DOT__peg_._258

fructan biosynthesis
1. sucrose:sucrose 1'-beta-D-fructosyltransferase, EC 2.4.1.99
   2 Sucrose ⇌ D-Glucose + 1F-beta-D-Fructosylsucrose  (cytosol)
   Genes: 1606__SBML_DOT5SBML_DOT__peg_._1251

glycerol degradation I
1. glycerol transport in/out via diffusion reversible
   Glycerol [cytosol] ⇌ Glycerol [extracellular]
   Genes: 1606__SBML_DOT5SBML_DOT__peg_._167

citrate lyase activation
1. ATP:3'-dephospho-CoA 5-triphosphoribosyltransferase, EC 2.4.2.52, 2.7.8.25
   ATP + Dephospho-CoA ⇌ Adenine + 2'-(5''-triphosphoribosyl)-3'-dephospho-CoA  (cytosol)
   Genes: 1606__SBML_DOT5SBML_DOT__peg_._549

Lysine degradation
1. L-3-Aminobutyryl-CoA ammonia-lyase, EC 4.3.1.14
   L-3-Aminobutyryl-CoA ⇌ NH3 + H+ + Crotonyl-CoA  (cytosol)
   Genes: 1606__SBML_DOT5SBML_DOT__peg_._1023
2. 6-Amino-2-oxohexanoate cyclation
   2-Oxo-6-aminocaproate → H2O + H+ + delta1-Piperideine-2-carboxylate  (cytosol)

Clavulanic acid biosynthesis
1. rxn03762, EC 2.5.1.66
   L-Arginine + Glyceraldehyde3-phosphate ⇌ Phosphate + H+ + L-N2-(2-Carboxyethyl)arginine  (cytosol)
   Genes: 1606__SBML_DOT5SBML_DOT__peg_._559 or 1606__SBML_DOT5SBML_DOT__peg_._638

Riboflavin metabolism
1. ATP:riboflavin 5'-phosphotransferase, EC 2.7.1.26
   ATP + Riboflavin ⇌ ADP + FMN + H+  (cytosol)
   Genes: 1606__SBML_DOT5SBML_DOT__peg_._1403 and 1606__SBML_DOT5SBML_DOT__peg_._1403
2. ATP:FMN adenylyltransferase, EC 2.7.7.2
   ATP + FMN → PPi + FAD  (cytosol)
   Genes: 1606__SBML_DOT5SBML_DOT__peg_._1403 and 1606__SBML_DOT5SBML_DOT__peg_._1403

Carbon fixation in photosynthetic organisms
1. Sedoheptulose 1,7-bisphosphate D-glyceraldehyde-3-phosphate-lyase, EC 4.1.2.-, 4.1.2.13
   Sedoheptulose 1,7-bisphosphate ⇌ Glycerone-phosphate + D-Erythrose4-phosphate  (cytosol)
   Genes: 1606__SBML_DOT5SBML_DOT__peg_._1185
2. D-fructose-6-phosphate D-erythrose-4-phosphate-lyase (adding phosphate; acetyl-phosphate-forming), EC 4.1.2.22
   Phosphate + D-fructose-6-phosphate → H2O + Acetylphosphate + D-Erythrose4-phosphate  (cytosol)
   Genes: 1606__SBML_DOT5SBML_DOT__peg_._1309

Synthesis and degradation of ketone bodies
1. acetyl-CoA:acetoacetyl-CoA C-acetyltransferase (thioester-hydrolysing, carboxymethyl-forming), EC 2.3.3.10, 4.1.3.5
   H2O + Acetyl-CoA + Acetoacetyl-CoA → CoA + H+ + HMG-CoA  (cytosol)
   Genes: 1606__SBML_DOT5SBML_DOT__peg_._868

Ether lipid metabolism
1. rxn07261, EC 2.7.8.1
   CMP + 2 H+ + Plasmenylethanolamine ⇌ CDPethanolamine + 1-Alkenyl-2-acylglycerol  (cytosol)
   Genes: 1606__SBML_DOT5SBML_DOT__peg_._680
2. CDPethanolamine:1-alkyl-2-acylglycerol ethanolaminephosphotransferase, EC 2.7.8.1
   CDPethanolamine + 1-Alkyl-2-acylglycerol ⇌ CMP + 2 H+ + 1-Alkyl-2-acylglycerophosphoethanolamine  (cytosol)
   Genes: 1606__SBML_DOT5SBML_DOT__peg_._680

Lipoic acid metabolism
1. ATP:lipoate adenylyltransferase, EC 2.7.7.63
   ATP + Lipoate ⇌ PPi + Lipoyl-AMP  (cytosol)
   Genes: 1606__SBML_DOT5SBML_DOT__peg_._1430

succinoglycan biosynthesis
1. UDP galactose:undecaprenyl-phosphate galactose phosphotransferase, EC 2.7.8.6
   UDP-galactose + Undecaprenylphosphate ⇌ UMP + alpha-D-Galactosyl-diphosphoundecaprenol  (cytosol)
   Genes: 1606__SBML_DOT5SBML_DOT__peg_._268 or 1606__SBML_DOT5SBML_DOT__peg_._287

superpathway of chorismate metabolism
1. GTP 7,8-8,9-dihydrolase, EC 3.5.4.16
   H2O + GTP → Formate + H+ + 7,8-Dihydroneopterin 3'-triphosphate  (cytosol)
   Genes: 1606__SBML_DOT5SBML_DOT__peg_._544
2. 1,4-dihydroxy-2-naphthoate octaprenyltransferase, EC 2.5.1.74
   1-4-Dihydroxy-2-naphthoate + Farnesylfarnesylgeraniol → CO2 + PPi + 2-Demethylmenaquinol 8  (cytosol)

Flavone and flavonol biosynthesis
1. S-Adenosyl-L-methionine:5,7,4'-trihydroxyflavone 4'-O-methyltransferase, EC 2.1.1.75
   S-Adenosyl-L-methionine + Apigenin ⇌ S-Adenosyl-homocysteine + H+ + Acacetin  (cytosol)
   Genes: 1606__SBML_DOT5SBML_DOT__peg_._83

Butanoate metabolism
1. (R)-Acetoin racemase, EC 5.1.2.4
   ACTN ⇌ (S)-Acetoin  (cytosol)
   Genes: 1606__SBML_DOT5SBML_DOT__peg_._1308

rubber biosynthesis
1. Farnesyl diphosphate:Isopentenyl diphosphate farnesyl cistransferase, EC 2.5.1.-
   Isopentenyldiphosphate + Farnesyldiphosphate → PPi + H+ + trans,trans,cis-Geranylgeranyl diphosphate  (cytosol)
   Genes: 1606__SBML_DOT5SBML_DOT__peg_._1427

Nitrogen metabolism
1. nitrite:NADP+ oxidoreductase, EC 1.7.1.2, 1.7.1.3
   H2O + NADP + Nitrite ⇌ NADPH + H+ + Nitrate  (cytosol)
   Genes: 1606__SBML_DOT5SBML_DOT__peg_._768

sophoraflavanone G biosynthesis
1. dimethylallyl-diphosphate:leachianone-G 2''-dimethylallyltransferase, EC 2.5.1.71
   DMAPP + Leachianone G ⇌ PPi + H+ + Sophoraflavanone G  (cytosol)
   Genes: 1606__SBML_DOT5SBML_DOT__peg_._1464

Histidine metabolism
1. N-Formimino-L-glutamate formiminohydrolase, EC 3.5.3.8
   L-Glutamate + Formamide → H2O + N-Formimino-L-glutamate  (cytosol)
   Genes: 1606__SBML_DOT5SBML_DOT__peg_._1063
2. 5-Formiminotetrahydrofolate:L-glutamate N-formiminotransferase, EC 2.1.2.5
   L-Glutamate + 5-Formiminotetrahydrofolate ⇌ Tetrahydrofolate + N-Formimino-L-glutamate  (cytosol)
   Genes: 1606__SBML_DOT5SBML_DOT__peg_._1456

heterolactic fermentation
1. rxn11040, EC 1.1.1.343, 1.1.1.44
   NAD + 6-Phospho-D-gluconate ⇌ NADH + CO2 + D-Ribulose5-phosphate  (cytosol)
   Genes: 1606__SBML_DOT5SBML_DOT__peg_._873

ATP biosynthesis
1. F(1)-ATPase, EC 3.6.3.14, 7.1.2.2
   ADP [cytosol] + Phosphate [cytosol] + 4 H+ [extracellular] ⇌ H2O [cytosol] + ATP [cytosol] + 3 H+ [cytosol]
   Genes: 1606__SBML_DOT5SBML_DOT__peg_._553 and 1606__SBML_DOT5SBML_DOT__peg_._554 and 1606__SBML_DOT5SBML_DOT__peg_._555 and 1606__SBML_DOT5SBML_DOT__peg_._556 and 1606__SBML_DOT5SBML_DOT__peg_._557

D-Alanine metabolism
1. alanine racemase, EC 5.1.1.1
   L-Alanine ⇌ D-Alanine  (cytosol)
   Genes: 1606__SBML_DOT5SBML_DOT__peg_._512 or 1606__SBML_DOT5SBML_DOT__peg_._1325
2. D-AlanineD-Alanine ligase (ADP-forming), EC 6.3.2.4
   ATP + 2 D-Alanine → ADP + Phosphate + H+ + Ala-Ala  (cytosol)

Citrate cycle (TCA cycle)
1. (S)-malate hydro-lyase (fumarate-forming), EC 4.2.1.2
   L-Malate ⇌ H2O + Fumarate  (cytosol)
   Genes: 1606__SBML_DOT5SBML_DOT__peg_._1329 or 1606__SBML_DOT5SBML_DOT__peg_._79

Lipopolysaccharide biosynthesis
1. CTP:3-deoxy-D-manno-octulosonate cytidylyltransferase, EC 2.7.7.38
   CTP + KDO → PPi + H+ + CMP-KDO  (cytosol)
   Genes: 1606__SBML_DOT5SBML_DOT__peg_._1426

superpathway of methylglyoxal degradation
1. D-lactate dehydrogenase, EC 1.1.-.-, 1.1.2.4, 1.1.5.-
   D-Lactate + Ubiquinone-8 → Pyruvate + Ubiquinol-8  (cytosol)
   Genes: 1606__SBML_DOT5SBML_DOT__peg_._495 or 1606__SBML_DOT5SBML_DOT__peg_._845

Carotenoid biosynthesis
1. violaxanthin-neoxanthin isomerase (epoxide-opening), EC 5.3.99.9
   Violaxanthin ⇌ Neoxanthin  (cytosol)
   Genes: 1606__SBML_DOT5SBML_DOT__peg_._1259 or 1606__SBML_DOT5SBML_DOT__peg_._333 or 1606__SBML_DOT5SBML_DOT__peg_._761
2. violaxanthin-neoxanthin isomerase (epoxide-opening), EC 5.3.99.9
   9'-cis-Neoxanthin ⇌ 9-cis-Violaxanthin  (cytosol)
   Genes: 1606__SBML_DOT5SBML_DOT__peg_._1259 or 1606__SBML_DOT5SBML_DOT__peg_._333 or 1606__SBML_DOT5SBML_DOT__peg_._761

Cyanoamino acid metabolism
1. (Z)-phenylacetaldehyde-oxime hydro-lyase, EC 4.99.1.7
   (Z)-Phenylacetaldehyde oxime ⇌ H2O + Benzyl cyanide  (cytosol)
   Genes: 1606__SBML_DOT5SBML_DOT__peg_._512

Ascorbate and aldarate metabolism
1. rxn07493, EC 2.7.7.-, 2.7.7.69
   Phosphate + H+ + GDP-L-galactose ⇌ GDP + L-Galactose 1-phosphate  (cytosol)
   Genes: 1606__SBML_DOT5SBML_DOT__peg_._416

Glycosphingolipid biosynthesis - ganglio series
1. CMP-N-acetylneuraminate:alpha-N-acetylneuraminyl-2,3-beta-D-galactoside alpha-2,8-N-acetylneuraminyltransferase, EC 2.4.99.8
   CMP-N-acetylneuraminate + GM3 ⇌ CMP + H+ + GD3  (cytosol)
   Genes: 1606__SBML_DOT5SBML_DOT__peg_._854

Benzoate degradation
1. 4-Carboxymuconolactone carboxy-lyase, EC 4.1.1.44
   H+ + 4-Carboxymuconolactone → CO2 + 3-oxoadipate-enol-lactone  (cytosol)
   Genes: 1606__SBML_DOT5SBML_DOT__peg_._161
2. 4-hydroxybenzoate,NADPH:oxygen oxidoreductase (1-hydroxylating, decarboxylating), EC 1.14.13.64
   H2O + NADP + CO2 + Quinol → NADPH + O2 + 2 H+ + 4-Hydroxybenzoate  (cytosol)

Drug metabolism - other enzymes
1. 5-fluorouridine monophosphate:diphosphate phospho-alpha-D-ribosyl-transferase, EC 2.4.2.10
   PRPP + 5-FU ⇌ PPi + 5-Fluorouridine monophosphate  (cytosol)
   Genes: 1606__SBML_DOT5SBML_DOT__peg_._1066
2. 5'-deoxy-5-fluorocytidine aminohydrolase, EC 3.5.4.5
   H2O + H+ + 5'-Deoxy-5-fluorocytidine ⇌ NH3 + Doxifluridine  (cytosol)
   Genes: 1606__SBML_DOT5SBML_DOT__peg_._857

Glycerolipid metabolism
1. ATP:glycerone phosphotransferase, EC 2.7.1.29
   ATP + Glycerone ⇌ ADP + H+ + Glycerone-phosphate  (cytosol)
   Genes: 1606__SBML_DOT5SBML_DOT__peg_._280

C5-Branched dibasic acid metabolism
1. methyloxaloacetate carboxy-lyase (2-oxobutanoate-forming), EC 4.1.1.3
   CO2 + 2-Oxobutyrate ⇌ H+ + Methyloxaloacetate  (cytosol)
   Genes: 1606__SBML_DOT5SBML_DOT__peg_._433

sedoheptulose bisphosphate bypass
1. ATP:Sedoheptulose 7-phosphate 1-phosphotransferase, EC 2.7.1.11
   ATP + Sedoheptulose7-phosphate ⇌ ADP + H+ + Sedoheptulose 1,7-bisphosphate  (cytosol)
   Genes: 1606__SBML_DOT5SBML_DOT__peg_._1392 or (1606__SBML_DOT5SBML_DOT__peg_._1098 or 1606__SBML_DOT5SBML_DOT__peg_._1529)

pyruvate fermentation to ethanol II
1. pyruvate carboxy-lyase (acetaldehyde-forming), EC 4.1.1.1
   Pyruvate + H+ ⇌ CO2 + Acetaldehyde  (cytosol)
   Genes: 1606__SBML_DOT5SBML_DOT__peg_._181 or 1606__SBML_DOT5SBML_DOT__peg_._181

pentose phosphate pathway (oxidative branch) I
1. D-glucose-6-phosphate:NADP+ 1-oxidoreductase, EC 1.1.1.363, 1.1.1.49
   NADP + D-glucose-6-phosphate ⇌ NADPH + H+ + 6-phospho-D-glucono-1-5-lactone  (cytosol)
   Genes: 1606__SBML_DOT5SBML_DOT__peg_._317

L-carnitine degradation I
1. Carnitine/butyrobetaine antiporter
   Carnitine [extracellular] + gamma-butyrobetaine [cytosol] ⇌ Carnitine [cytosol] + gamma-butyrobetaine [extracellular]
   Genes: 1606__SBML_DOT5SBML_DOT__peg_._278

superpathway of pentose and pentitol degradation
1. D-Arabinonate hydro-lyase, EC 4.2.1.5
   D-Arabinonate ⇌ H2O + 2-Dehydro-3-deoxy-D-xylonate  (cytosol)
   Genes: 1606__SBML_DOT5SBML_DOT__peg_._608

Fatty Acid Degradation
1. Acetyl-CoA:acetyl-CoA C-acetyltransferase, EC 2.3.1.9
   2 Acetyl-CoA → CoA + Acetoacetyl-CoA  (cytosol)

L-isoleucine degradation I
1. (S)-3-methyl-2-oxopentanoate:NAD+ 2-oxidoreductase (CoA-methylbutanoylating), EC 1.2.1.-, 1.2.1.25
   NAD + CoA + 3MOP → NADH + CO2 + 2-Methylbutyryl-CoA  (cytosol)

Valine, leucine and isoleucine degradation
1. L-Isoleucine:2-oxoglutarate aminotransferase, EC 2.6.1.42
   2-Oxoglutarate + L-Isoleucine → L-Glutamate + 3MOP  (cytosol)
2. L-Leucine:2-oxoglutarate aminotransferase, EC 2.6.1.42, 2.6.1.6, 2.6.1.67
   2-Oxoglutarate + L-Leucine → L-Glutamate + 4MOP  (cytosol)

L-leucine degradation I
1. 4-methyl-2-oxopentanoate:NAD+ oxidoreductase (CoA-mehtylpropanoylating), EC 1.2.1.25
   NAD + CoA + 4MOP → NADH + CO2 + Isovaleryl-CoA  (cytosol)

superpathway of ergosterol biosynthesis I
1. Squalene synthase, EC 2.5.1.21
   NADP + 2 PPi + H+ + Supraene → NADPH + 2 Farnesyldiphosphate  (cytosol)

enterobacterial common antigen biosynthesis
1. UDP-N-acetyl-D-glucosamine:undecaprenyl-phosphate N-acetyl-D-glucosamine phosphotransferase, EC 2.7.8.33
   UDP-N-acetylglucosamine + Undecaprenylphosphate → UMP + Undecaprenyl diphospho N-acetyl-glucosamine  (cytosol)